Lactobacillus salivarius strain An63 (Tjmoutinho/Lactobacillus): One carbon pool by folate
Organism: Ligilactobacillus salivarius
10 reactions and 6 genes.
The model file names no subsystems; reactions are grouped by the subsystem or pathway that their identifiers have in BiGG, VMH, KEGG or MetaCyc, so a group may be only a fragment of its pathway.

reaction | equation | compartment | EC | gene rule | PMID
rxn00907_c: 5,10-methylenetetrahydrofolate:NADP+ oxidoreductase | NADP + 5-10-Methylenetetrahydrofolate <-> NADPH + 5-10-Methenyltetrahydrofolate | cytosol | 1.5.1.5 | 1624__SBML_DOTLSBML_DOT__peg_._1644 and 1624__SBML_DOTLSBML_DOT__peg_._1644 | -
rxn01211_c: 5,10-Methenyltetrahydrofolate 5-hydrolase(decyclizing) | H2O + 5-10-Methenyltetrahydrofolate <-> H+ + 10-Formyltetrahydrofolate | cytosol | 3.5.4.9 | 1624__SBML_DOTLSBML_DOT__peg_._71 or (1624__SBML_DOTLSBML_DOT__peg_._1644 and 1624__SBML_DOTLSBML_DOT__peg_._1644) | -
rxn00690_c: Formate:tetrahydrofolate ligase (ADP-forming) | ATP + Formate + Tetrahydrofolate <-> ADP + Phosphate + 10-Formyltetrahydrofolate | cytosol | 6.3.4.3 | 1624__SBML_DOTLSBML_DOT__peg_._71 | -
rxn03005_c: rxn03005 | 2 H+ + Tetrahydrofolate + N-Formyl-GAR <-> H2O + 5-10-Methenyltetrahydrofolate + GAR | cytosol | 2.1.2.2 | 1624__SBML_DOTLSBML_DOT__peg_._163 | -
rxn01652_c: S-Aminomethyldihydrolipoylprotein:(6S)-tetrahydrofolate aminomethyltransferase (ammonia-forming) | H2O + 5-10-Methenyltetrahydrofolate <-> H+ + 5-Formyltetrahydrofolate | cytosol | 2.1.2.10 | 1624__SBML_DOTLSBML_DOT__peg_._163 | -
rxn02283_c: 5-Formyltetrahydrofolate:L-glutamate N-formiminotransferase | L-Glutamate + 5-Formyltetrahydrofolate <-> H+ + Tetrahydrofolate + N-Formyl-L-glutamate | cytosol | 2.1.2.5 | 1624__SBML_DOTLSBML_DOT__peg_._220 | -
rxn00686_c: 5,6,7,8-Tetrahydrofolate:NADP+ oxidoreductase | NADP + Tetrahydrofolate <-> NADPH + H+ + Dihydrofolate | cytosol | 1.5.1.3 | 1624__SBML_DOTLSBML_DOT__peg_._123 | -
rxn01602_c: Dihydrofolate:NADP+ oxidoreductase | NADP + Dihydrofolate <-> NADPH + H+ + Folate | cytosol | 1.5.1.3 | 1624__SBML_DOTLSBML_DOT__peg_._123 | -
rxn01653_c: 5-Formyltetrahydrofolate cyclo-ligase (ADP-forming) | ATP + 5-Formyltetrahydrofolate -> ADP + Phosphate + 5-10-Methenyltetrahydrofolate | cytosol | 6.3.3.2 | 1624__SBML_DOTLSBML_DOT__peg_._1629 | -
rxn00910_c: 5-methyltetrahydrofolate:NADP+ oxidoreductase | NADPH + H+ + 5-10-Methylenetetrahydrofolate -> NADP + 5-Methyltetrahydrofolate | cytosol | 1.5.1.20 | - | -